Model Exported from COBRA Toolbox (emilpaulitz/PCM): MetaCyc:nitrogen remobilization from senescing leaves
Organism: an organism or community that the file does not name
6 reactions and 4 genes.

reaction | equation | compartment | EC | gene rule | PMID
L-glutamate:ferredoxin oxidoreductase (transaminating) | alpha-Ketoglutarate, 2-Oxoglutarate + Glutamine + 2 H+, proton + 2 Reduced ferredoxin -> 2 Glutamate + 2 Oxidized ferredoxin | chloroplast | 1.4.7.1 | ATJea_2G40170 | -
L-glutamate:ferredoxin oxidoreductase (transaminating) | alpha-Ketoglutarate, 2-Oxoglutarate + Glutamine + 2 H+, proton + 2 Reduced ferredoxin -> 2 Glutamate + 2 Oxidized ferredoxin | chloroplast | 1.4.7.1 | ATJea_5G13080 | -
L-glutamate:ferredoxin oxidoreductase (transaminating) | alpha-Ketoglutarate, 2-Oxoglutarate + Glutamine + 2 H+, proton + 2 Reduced ferredoxin -> 2 Glutamate + 2 Oxidized ferredoxin | chloroplast | 1.4.7.1 | ATJea_5G52320 | -
acetyl-CoA:oxaloacetate C-acetyltransferase (thioester-hydrolysing) | H2O, water + [FA0705] CoA 2:0 [Acetyl coenzyme A] + Oxaloacetate -> H+, proton + Citrate + CoA | chloroplast | 2.3.3.1, 2.3.3.3, 2.3.3.5, 2.3.3.16 | - | -
citrate hydro-lyase (cis-aconitate-forming) | Citrate -> H2O, water + cis-Aconitate | chloroplast | 4.2.1.3 | ATJea_2G13650 | -
citrate hydro-lyase (cis-aconitate-forming) (reversible) | H2O, water + cis-Aconitate -> Citrate | chloroplast | 4.2.1.3 | ATJea_2G13650 | -